1386087.3 (emmamglass/PATHGENN): Fatty Acid Degradation
Organism: Neisseria meningitidis LNP21362
6 reactions and 5 genes.
The model file names no subsystems; reactions are grouped by the subsystem or pathway that their identifiers have in BiGG, VMH, KEGG or MetaCyc, so a group may be only a fragment of its pathway.
The model names genes by KEGG entries, such as nme:NMB1304. These are probably homologs, not this organism's own genes.

reaction | equation | compartment | EC | gene rule | PMID
rxn05871_c: primary_alcohol:NAD+ oxidoreductase | 1-Alcohol + NAD <=> RCHO + NADH + H+ | cytosol | 1.1.1.1, 1.1.1.71 | nme:NMB1304 or nmn:NMCC_0488 | -
rxn31412_c: Butanoyl-CoA:oxygen 2-oxidoreductase | Butyryl-CoA + FAD <=> Crotonyl-CoA + FADH2 | cytosol | 1.3.3.6, 1.3.8.1, 1.3.99.- | sphz:E3D81_05400 or fnu:FN1424 | -
rxn34630_c: Probable Enoyl-Coa Hydratase/Isomerase | H2O + Crotonyl-CoA <=> (S)-3-Hydroxybutyryl-CoA | cytosol | 4.2.1.-, 4.2.1.17, 4.2.1.55 | dex:HWD60_13890 | -
rxn31441_c: Lauroyl-CoA:(acceptor) 2,3-oxidoreductase | (2E)-Dodecenoyl-CoA + FADH2 => Lauroyl-CoA + FAD | cytosol | 1.3.3.6, 1.3.99.-, 1.3.99.13 | sphz:E3D81_05400 | -
rxn31439_c: Octanoyl-CoA:oxygen 2-oxidoreductase | (2E)-Octenoyl-CoA + FADH2 => Octanoyl-CoA + FAD | cytosol | 1.3.3.6, 1.3.99.-, 1.3.99.13 | sphz:E3D81_05400 | -
rxn31451_c: Decanoyl-CoA:(acceptor) 2,3-oxidoreductase | (2E)-Decenoyl-CoA + FADH2 => Decanoyl-CoA + FAD | cytosol | 1.3.3.6, 1.3.99.-, 1.3.99.13 | sphz:E3D81_05400 | -